lipid IVA biosynthesis (H. pylori) in an organism or community that the file does not name
Subsystem of Leptolyngbya_sp.O-77 (paromita98/RECONSTRUCTION-OF-GENOME-SCALE-METABOLIC-MODEL), a genome-scale metabolic model of an organism or community that the file does not name. It holds 4 reactions and 4 genes.

- UDP-N-acetylglucosamine + HMA -> UDP-3-O-(beta-hydroxymyristoyl)-N-acetylglucosamine + ACP in the cytosol. (R)-3-Hydroxytetradecanoly-[acyl-carrier-protein]:UDP-N-acetyl-glucosamine 3-O-(3-hydroxytetradecanoyl)transferase (EC 2.3.1.129), encoded by NZ_AP017367_1_259306_258533.
- H2O + UDP-3-O-(beta-hydroxymyristoyl)-N-acetylglucosamine <-> Acetate + UDP-3-O-(beta-hydroxymyristoyl)-D-glucosamine in the cytosol. UDP-3-O-[(3R)-3-hydroxymyristoyl]-N-acetylglucosamine amidohydrolase (EC 3.5.1.108), encoded by NZ_AP017367_1_260820_260005.
- UDP-3-O-(beta-hydroxymyristoyl)-D-glucosamine + HMA -> H+ + UDP-2,3-bis(3-hydroxytetradecanoyl)glucosamine + ACP in the cytosol. (3R)-3-hydroxymyristoyl-[acyl-carrier protein]:UDP-3-O-[(3R)-3-hydroxymyristoyl]-alpha-D-glucosamine N-acetyltransferase (EC 2.3.1.191), encoded by NZ_AP017367_1_4964681_4963635.
- UDP-2,3-bis(3-hydroxytetradecanoyl)glucosamine + Lipid X <-> UDP + Lipid A disaccharide in the cytosol. UDP-2,3-bis(3-hydroxytetradecanoyl)glucosamine:2,3-bis-(3-hydroxytetradecanoyl)-alpha-D-glucosaminyl-1-phosphate 2,3-bis(3-hydroxytetradecanoyl)-glucosaminyltransferase (EC 2.4.1.182), encoded by NZ_AP017367_1_258446_257304.